Pathway: Metabolic pathways - Streptomyces vinaceus (part 3 of 9)
KEGG pathway svn01100
Organism: Streptomyces vinaceus (Prokaryotes > Bacteria > Actinomycetota > Streptomyces)
The steps and any description are KEGG's general ones. This genome's genes are matched to them by orthology.

[Guanine ribonucleotide biosynthesis, IMP => GDP,GTP (module M00050, complete in this genome)]
Step 2: Xanthosine 5'-phosphate <=> GMP. ATP + Xanthosine 5'-phosphate + Ammonia <=> AMP + Diphosphate + GMP (R01230, EC 6.3.5.2). Catalysed by GMP synthase (glutamine-hydrolysing): CP980_13450. Alternatively: ATP + Xanthosine 5'-phosphate + L-Glutamine + H2O <=> AMP + Diphosphate + GMP + L-Glutamate (R01231, EC 6.3.5.2). Catalysed by GMP synthase (glutamine-hydrolysing): CP980_13450.
Step 3: GMP <=> GDP. ATP + GMP <=> ADP + GDP (R00332, EC 2.7.4.8). Catalysed by guanylate kinase: CP980_27395.
Step 4: GDP <=> GTP. ATP + GDP <=> ADP + GTP (R00330, EC 2.7.4.6). Catalysed by nucleoside-diphosphate kinase: CP980_22215.

[Pyrimidine ribonucleotide biosynthesis, UMP => UDP/UTP,CDP/CTP (module M00052, complete in this genome)]
Step 1: UMP <=> UDP. ATP + UMP <=> ADP + UDP (R00158, EC 2.7.4.22). Catalysed by uridylate kinase: CP980_09285.
Step 2: UDP <=> UTP. ATP + UDP <=> ADP + UTP (R00156, EC 2.7.4.6). Catalysed by nucleoside-diphosphate kinase: CP980_22215.
Step 3: UTP <=> CTP. ATP + UTP + Ammonia <=> ADP + Orthophosphate + CTP (R00571, EC 6.3.4.2). Catalysed by CTP synthase: CP980_25920. Alternatively: ATP + UTP + L-Glutamine + H2O <=> ADP + Orthophosphate + CTP + L-Glutamate (R00573, EC 6.3.4.2). Catalysed by CTP synthase: CP980_25920.
Step 4: CTP <=> CDP. ATP + CDP <=> ADP + CTP (R00570, EC 2.7.4.6). Catalysed by nucleoside-diphosphate kinase: CP980_22215.

[Pantothenate biosynthesis, valine/L-aspartate => pantothenate (module M00119, complete in this genome)]
Step 1: L-Valine <=> 3-Methyl-2-oxobutanoic acid. Reaction R01214 (CP980_09835, CP980_27020, CP980_33410), as in step 5 of module M00019.
Step 2: 3-Methyl-2-oxobutanoic acid <=> 2-Dehydropantoate. 5,10-Methylenetetrahydrofolate + 3-Methyl-2-oxobutanoic acid + H2O <=> Tetrahydrofolate + 2-Dehydropantoate (R01226, EC 2.1.2.11). Catalysed by 3-methyl-2-oxobutanoate hydroxymethyltransferase: panB (CP980_23570).
Step 3: 2-Dehydropantoate <=> (R)-Pantoate. (R)-Pantoate + NADP+ <=> 2-Dehydropantoate + NADPH + H+ (R02472, EC 1.1.1.169). Catalysed by 2-dehydropantoate 2-reductase: CP980_07315.
Step 4: New starting compound: L-Aspartate <=> beta-Alanine. L-Aspartate <=> beta-Alanine + CO2 (R00489, EC 4.1.1.11, 4.1.1.15). Catalysed by aspartate 1-decarboxylase: CP980_05345; glutamate decarboxylase: CP980_03940.
Step 5: (R)-Pantoate + beta-Alanine <=> Pantothenate. ATP + (R)-Pantoate + beta-Alanine <=> AMP + Diphosphate + Pantothenate (R02473, EC 6.3.2.1). Catalysed by pantoate--beta-alanine ligase: CP980_15275.

[Coenzyme A biosynthesis, pantothenate => CoA (module M00120, complete in this genome)]
Step 1: Pantothenate <=> D-4'-Phosphopantothenate. ATP + Pantothenate <=> ADP + D-4'-Phosphopantothenate (R03018, EC 2.7.1.33). Catalysed by type I pantothenate kinase: CP980_13685; type III pantothenate kinase: CP980_15290.
Step 2: D-4'-Phosphopantothenate <=> (R)-4'-Phosphopantothenoyl-L-cysteine. CTP + D-4'-Phosphopantothenate + L-Cysteine <=> CMP + Diphosphate + (R)-4'-Phosphopantothenoyl-L-cysteine (R04231, EC 6.3.2.5). Catalysed by phosphopantothenoylcysteine decarboxylase / phosphopantothenate---cysteine ligase: coaBC (CP980_27405).
Step 3: (R)-4'-Phosphopantothenoyl-L-cysteine <=> Pantetheine 4'-phosphate. (R)-4'-Phosphopantothenoyl-L-cysteine <=> Pantetheine 4'-phosphate + CO2 (R03269, EC 4.1.1.36). Catalysed by phosphopantothenoylcysteine decarboxylase / phosphopantothenate---cysteine ligase: coaBC.
Step 4: Pantetheine 4'-phosphate <=> Dephospho-CoA. ATP + Pantetheine 4'-phosphate <=> Diphosphate + Dephospho-CoA (R03035, EC 2.7.7.3). Catalysed by pantetheine-phosphate adenylyltransferase: CP980_09600.
Step 5: Dephospho-CoA <=> CoA. ATP + Dephospho-CoA <=> ADP + CoA (R00130, EC 2.7.1.24). Catalysed by dephospho-CoA kinase: CP980_25050.

[Biotin biosynthesis, pimeloyl-ACP/CoA => biotin (module M00123, complete in this genome)]
Step 1: Pimeloyl-[acyl-carrier protein] <=> 8-Amino-7-oxononanoate. Pimeloyl-[acyl-carrier protein] + L-Alanine <=> 8-Amino-7-oxononanoate + Acyl-carrier protein + CO2 (R10124, EC 2.3.1.47). Catalysed by 8-amino-7-oxononanoate synthase: CP980_28605.
Step 2: New starting compound: Pimeloyl-CoA <=> 8-Amino-7-oxononanoate. Pimeloyl-CoA + L-Alanine <=> 8-Amino-7-oxononanoate + CoA + CO2 (R03210, EC 2.3.1.47). Catalysed by 8-amino-7-oxononanoate synthase: CP980_28605.
Step 3: 8-Amino-7-oxononanoate <=> 7,8-Diaminononanoate. S-Adenosyl-L-methionine + 8-Amino-7-oxononanoate <=> S-Adenosyl-4-methylthio-2-oxobutanoate + 7,8-Diaminononanoate (R03231, EC 2.6.1.62). Catalysed by adenosylmethionine---8-amino-7-oxononanoate aminotransferase: CP980_28595.
Step 4: 7,8-Diaminononanoate <=> Dethiobiotin. ATP + 7,8-Diaminononanoate + CO2 <=> ADP + Orthophosphate + Dethiobiotin (R03182, EC 6.3.3.3). Catalysed by dethiobiotin synthetase: bioD (CP980_28590).
Step 5: Dethiobiotin <=> Biotin. Dethiobiotin + Sulfur donor + 2 S-Adenosyl-L-methionine + 2 e- + 2 H+ <=> Biotin + 2 L-Methionine + 2 5'-Deoxyadenosine (R01078, EC 2.8.1.6). Catalysed by biotin synthase: bioB (CP980_28600).

[Assimilatory sulfate reduction, sulfate => H2S (module M00176, complete in this genome)]
Step 1: Sulfate <=> Adenylyl sulfate. ATP + Sulfate <=> Diphosphate + Adenylyl sulfate (R00529, EC 2.7.7.4). Catalysed by sulfate adenylyltransferase subunit 1: CP980_07285; sulfate adenylyltransferase subunit 2: cysD (CP980_07280).
Step 2: Adenylyl sulfate <=> 3'-Phosphoadenylyl sulfate. ATP + Adenylyl sulfate <=> ADP + 3'-Phosphoadenylyl sulfate (R00509, EC 2.7.1.25). Catalysed by adenylylsulfate kinase: cysC (CP980_07275).
Step 3: 3'-Phosphoadenylyl sulfate <=> Sulfite. Thioredoxin + 3'-Phosphoadenylyl sulfate <=> Thioredoxin disulfide + Sulfite + Adenosine 3',5'-bisphosphate (R02021, EC 1.8.4.8). Catalysed by phosphoadenosine phosphosulfate reductase: CP980_07270.
Step 4: Sulfite <=> Hydrogen sulfide. Hydrogen sulfide + 3 NADP+ + 3 H2O <=> Sulfite + 3 NADPH + 3 H+ (R00858, EC 1.8.1.2). Catalysed by sulfite reductase (NADPH) flavoprotein alpha-component: CP980_02720. Alternatively: Hydrogen sulfide + 6 Oxidized ferredoxin + 3 H2O <=> Sulfite + 6 Reduced ferredoxin + 6 H+ (R00859, EC 1.8.7.1). Catalysed by sulfite reductase (ferredoxin): CP980_07260.

[Deferoxamine biosynthesis, lysine => deferoxamine E/B (module M01053, complete in this genome)]
Step 1: L-Lysine <=> Cadaverine. L-Lysine <=> Cadaverine + CO2 (R00462, EC 4.1.1.18). Catalysed by lysine decarboxylase: CP980_21560.
Step 2: Cadaverine <=> N-Hydroxycadaverine. Cadaverine + FADH2 + Oxygen <=> N-Hydroxycadaverine + FAD + H2O (R13598, EC 1.14.13.-). Catalysed by putrescine/cadaverine/1,3-diaminopropane N-hydroxylase: CP980_21555, CP980_24915.
Step 3: N-Hydroxycadaverine <=> N1-Hydroxy-N1-succinylcadaverine. N-Hydroxycadaverine + Succinyl-CoA <=> N1-Hydroxy-N1-succinylcadaverine + CoA (R13599, EC 2.3.1.-). Catalysed by hydroxycadaverine acyltransferase: CP980_21550.
Step 4: N1-Hydroxy-N1-succinylcadaverine <=> Desferrioxamine G1. 3 N1-Hydroxy-N1-succinylcadaverine + ATP <=> Desferrioxamine G1 + Diphosphate + AMP + H2O (R13601, EC 6.3.2.-). Catalysed by desferrioxamine E synthetase: CP980_21545.
Step 5: Desferrioxamine G1 <=> Desferrioxamine E. Desferrioxamine G1 + ATP <=> Desferrioxamine E + Diphosphate + AMP (R13602, EC 2.3.1.-). Catalysed by desferrioxamine E synthetase: CP980_21545.
Step 6: From the product of step 2: N-Hydroxycadaverine <=> N-Hydroxy-N-acetylcadaverine. N-Hydroxycadaverine + Acetyl-CoA <=> N-Hydroxy-N-acetylcadaverine + CoA (R13600). Catalysed by hydroxycadaverine acyltransferase: CP980_21550.
Step 7: N-Hydroxy-N-acetylcadaverine + N1-Hydroxy-N1-succinylcadaverine <=> Deferoxamine. Reaction R13603. No gene is listed for this step.

[GABA (gamma-Aminobutyrate) shunt (module M00027, complete in this genome)]
Step 1: L-Glutamate <=> 4-Aminobutanoate. L-Glutamate <=> 4-Aminobutanoate + CO2 (R00261, EC 4.1.1.15). Catalysed by glutamate decarboxylase: CP980_03940.
Step 2: 4-Aminobutanoate <=> Succinate semialdehyde. 4-Aminobutanoate + 2-Oxoglutarate <=> Succinate semialdehyde + L-Glutamate (R01648, EC 2.6.1.19). Catalysed by 4-aminobutyrate aminotransferase: CP980_06610; 4-aminobutyrate aminotransferase / (S)-3-amino-2-methylpropionate transaminase / 5-aminovalerate transaminase: gabT (CP980_09120).
Step 3: Succinate semialdehyde <=> Succinate. Succinate semialdehyde + NAD+ + H2O <=> Succinate + NADH + H+ (R00713, EC 1.2.1.16). Catalysed by succinate-semialdehyde dehydrogenase / glutarate-semialdehyde dehydrogenase: CP980_01950, CP980_13470. Alternatively: Succinate semialdehyde + NADP+ + H2O <=> Succinate + NADPH + H+ (R00714, EC 1.2.1.16, 1.2.1.79). Catalysed by succinate-semialdehyde dehydrogenase / glutarate-semialdehyde dehydrogenase: CP980_01950, CP980_13470.

[Methionine degradation (module M00035, complete in this genome)]
Step 1: L-Methionine <=> S-Adenosyl-L-methionine. Orthophosphate + Diphosphate + S-Adenosyl-L-methionine <=> ATP + L-Methionine + H2O (R00177, EC 2.5.1.6). Catalysed by S-adenosylmethionine synthetase: CP980_27410.
Step 2: S-Adenosyl-L-methionine <=> S-Adenosyl-L-homocysteine. S-Adenosyl-L-methionine + DNA cytosine <=> S-Adenosyl-L-homocysteine + 5-Methylcytosine in DNA (R04858, EC 2.1.1.37). Catalysed by DNA (cytosine-5)-methyltransferase 1: CP980_15620, dcm (CP980_21195).
Step 3: S-Adenosyl-L-homocysteine <=> L-Homocysteine. S-Adenosyl-L-homocysteine + H2O <=> Adenosine + L-Homocysteine (R00192, EC 3.13.2.1). Catalysed by adenosylhomocysteinase: CP980_20580.
Step 4: L-Serine + L-Homocysteine <=> L-Cystathionine. L-Serine + L-Homocysteine <=> L-Cystathionine + H2O (R01290, EC 4.2.1.22). Catalysed by cystathionine beta-synthase: CP980_20345.

[Adenine ribonucleotide biosynthesis, IMP => ADP,ATP (module M00049, complete in this genome)]
Step 1: IMP <=> N6-(1,2-Dicarboxyethyl)-AMP. GTP + IMP + L-Aspartate <=> GDP + Orthophosphate + N6-(1,2-Dicarboxyethyl)-AMP (R01135, EC 6.3.4.4). Catalysed by adenylosuccinate synthase: CP980_16040.
Step 2: N6-(1,2-Dicarboxyethyl)-AMP <=> AMP. N6-(1,2-Dicarboxyethyl)-AMP <=> Fumarate + AMP (R01083, EC 4.3.2.2). Catalysed by adenylosuccinate lyase: CP980_28555.
Step 3: AMP <=> ADP. ATP + AMP <=> 2 ADP (R00127, EC 2.7.4.3). Catalysed by adenylate kinase: CP980_13760.
Step 4: ADP <=> ATP. ATP + NDP <=> ADP + Nucleoside triphosphate (R00331, EC 2.7.4.6). Catalysed by nucleoside-diphosphate kinase: CP980_22215.

[UDP-Glc biosynthesis, Glc => UDP-Glc (module M00549, complete in this genome)]
Step 1: alpha-D-Glucose <=> alpha-D-Glucose 6-phosphate. Reaction R01786 (CP980_08690, CP980_18640, CP980_24205), as in step 1 of module M00001. Alternatively: Reaction R02189 (CP980_12270), as in step 1 of module M00001.
Step 2: alpha-D-Glucose 6-phosphate <=> D-Glucose 1-phosphate. D-Glucose 1-phosphate <=> alpha-D-Glucose 6-phosphate (R00959, EC 5.4.2.2). Catalysed by phosphoglucomutase: CP980_02155.
Step 3: D-Glucose 1-phosphate <=> UDP-glucose. UTP + D-Glucose 1-phosphate <=> Diphosphate + UDP-glucose (R00289, EC 2.7.7.9). Catalysed by UTP--glucose-1-phosphate uridylyltransferase: galU (CP980_19890).

[Glycine cleavage system (module M00621, complete in this genome)]
Step 1: Glycine + Lipoylprotein <=> [Protein]-S8-aminomethyldihydrolipoyllysine + CO2 (R03425, EC 1.4.4.2). Catalysed by glycine cleavage system P protein (glycine dehydrogenase): gcvP (CP980_28105).
Step 2: [Protein]-S8-aminomethyldihydrolipoyllysine + Tetrahydrofolate <=> Dihydrolipoylprotein + 5,10-Methylenetetrahydrofolate + Ammonia (R04125, EC 2.1.2.10). Catalysed by glycine cleavage system T protein (aminomethyltransferase): gcvT (CP980_10120).
Step 3: Dihydrolipoylprotein <=> Lipoylprotein. Dihydrolipoylprotein + NAD+ <=> Lipoylprotein + NADH + H+ (R03815, EC 1.8.1.4). Catalysed by dihydrolipoyl dehydrogenase: lpdA.
Step 4: From the substrate of step 2: Glycine + Tetrahydrofolate <=> Ammonia + 5,10-Methylenetetrahydrofolate. Glycine + Tetrahydrofolate + NAD+ <=> 5,10-Methylenetetrahydrofolate + Ammonia + CO2 + NADH + H+ (R01221, EC 1.4.1.27). Catalysed by glycine cleavage system P protein (glycine dehydrogenase): gcvP; dihydrolipoyl dehydrogenase: lpdA; glycine cleavage system T protein (aminomethyltransferase): gcvT; glycine cleavage system H protein: gcvH (CP980_10125).

[Galactose degradation, Leloir pathway, galactose => alpha-D-glucose-1P (module M00632, complete in this genome)]
Step 1: D-Galactose <=> alpha-D-Galactose (R10619, EC 5.1.3.3). Catalysed by aldose 1-epimerase: CP980_16075, CP980_29650.
Step 2: alpha-D-Galactose <=> alpha-D-Galactose 1-phosphate. ATP + alpha-D-Galactose <=> ADP + alpha-D-Galactose 1-phosphate (R01092, EC 2.7.1.6). Catalysed by galactokinase: galK (CP980_00855), CP980_02770, galK (CP980_03805).
Step 3: alpha-D-Galactose 1-phosphate + UDP-glucose <=> UDP-alpha-D-galactose + D-Glucose 1-phosphate. UDP-glucose + alpha-D-Galactose 1-phosphate <=> D-Glucose 1-phosphate + UDP-alpha-D-galactose (R00955, EC 2.7.7.12). Catalysed by UDPglucose--hexose-1-phosphate uridylyltransferase: galT (CP980_00860), galT (CP980_03810).
Step 4: UDP-alpha-D-galactose <=> UDP-glucose. UDP-glucose <=> UDP-alpha-D-galactose (R00291, EC 5.1.3.2). Catalysed by UDP-glucose 4-epimerase: CP980_15045, galE (CP980_20085), galE (CP980_22300), CP980_31135.

[Leucine biosynthesis, 2-oxoisovalerate => 2-oxoisocaproate (module M00432, complete in this genome)]
Step 1: 3-Methyl-2-oxobutanoic acid + Acetyl-CoA <=> alpha-Isopropylmalate. alpha-Isopropylmalate + CoA <=> Acetyl-CoA + 3-Methyl-2-oxobutanoic acid + H2O (R01213, EC 2.3.3.13). Catalysed by 2-isopropylmalate synthase: CP980_09795, leuA (CP980_22565).
Step 2: alpha-Isopropylmalate => (2R,3S)-3-Isopropylmalate. alpha-Isopropylmalate <=> 2-Isopropylmaleate + H2O (R03968, EC 4.2.1.33). Catalysed by 3-isopropylmalate/(R)-2-methylmalate dehydratase large subunit: leuC (CP980_09680); 3-isopropylmalate/(R)-2-methylmalate dehydratase small subunit: leuD (CP980_09675). Then: (2R,3S)-3-Isopropylmalate <=> 2-Isopropylmaleate + H2O (R04001, EC 4.2.1.33). Catalysed by 3-isopropylmalate/(R)-2-methylmalate dehydratase large subunit: leuC; 3-isopropylmalate/(R)-2-methylmalate dehydratase small subunit: leuD.
Step 3: (2R,3S)-3-Isopropylmalate <=> 4-Methyl-2-oxopentanoate. (2R,3S)-3-Isopropylmalate + NAD+ <=> (2S)-2-Isopropyl-3-oxosuccinate + NADH + H+ (R04426, EC 1.1.1.85). Catalysed by 3-isopropylmalate dehydrogenase: CP980_09840. Then: 4-Methyl-2-oxopentanoate + CO2 <=> (2S)-2-Isopropyl-3-oxosuccinate (R01652). Non-enzymatic.

[dTDP-L-Rha biosynthesis, Glc-1P => dTDP-L-Rha (module M00793, complete in this genome)]
Step 1: D-Glucose 1-phosphate <=> dTDP-glucose. dTTP + D-Glucose 1-phosphate <=> Diphosphate + dTDP-glucose (R02328, EC 2.7.7.24). Catalysed by glucose-1-phosphate thymidylyltransferase: rfbA (CP980_08080), rfbA (CP980_13925).
Step 2: dTDP-glucose <=> dTDP-4-oxo-6-deoxy-D-glucose. dTDP-glucose <=> dTDP-4-oxo-6-deoxy-D-glucose + H2O (R06513, EC 4.2.1.46). Catalysed by dTDP-glucose 4,6-dehydratase: rfbB (CP980_13920).
Step 3: dTDP-4-oxo-6-deoxy-D-glucose <=> dTDP-4-dehydro-beta-L-rhamnose (R06514, EC 5.1.3.13). Catalysed by dTDP-4-dehydrorhamnose 3,5-epimerase: rfbC (CP980_13930).
Step 4: dTDP-4-dehydro-beta-L-rhamnose <=> dTDP-L-rhamnose. dTDP-L-rhamnose + NADP+ <=> dTDP-4-dehydro-beta-L-rhamnose + NADPH + H+ (R02777, EC 1.1.1.133). Catalysed by dTDP-4-dehydrorhamnose reductase: rfbD (CP980_13915).

[Lipoic acid biosynthesis, plants and bacteria, octanoyl-ACP => dihydrolipoyl-E2/H (module M00881, complete in this genome)]
Step 1: Octanoyl-[acp] <=> [Lipoyl-carrier protein E2]-N6-octanoyl-L-lysine. Octanoyl-[acp] + Lipoyl-carrier protein E2 <=> [Lipoyl-carrier protein E2]-N6-octanoyl-L-lysine + Acyl-carrier protein (R12427, EC 2.3.1.181). Catalysed by lipoyl(octanoyl) transferase: lipB (CP980_23870).
Step 2: [Lipoyl-carrier protein E2]-N6-octanoyl-L-lysine <=> Enzyme N6-(dihydrolipoyl)lysine. [Lipoyl-carrier protein E2]-N6-octanoyl-L-lysine + [Fe-S] cluster scaffold protein carrying a [4Fe-4S]2+ cluster + 2 S-Adenosyl-L-methionine + 2 Reduced [2Fe-2S] ferredoxin + 8 H+ <=> Enzyme N6-(dihydrolipoyl)lysine + [Fe-S] cluster scaffold protein + 2 Hydrogen sulfide + 4 Fe2+ + 2 L-Methionine + 2 5'-Deoxyadenosine + 2 Oxidized [2Fe-2S] ferredoxin (R12423, EC 2.8.1.8). Catalysed by lipoyl synthase: lipA (CP980_23875).
Step 3: From the substrate of step 1: Octanoyl-[acp] <=> [Glycine cleavage system H]-N6-octanoyl-L-lysine. Octanoyl-[acp] + Glycine cleavage system H <=> [Glycine cleavage system H]-N6-octanoyl-L-lysine + Acyl-carrier protein (R12428, EC 2.3.1.181). Catalysed by lipoyl(octanoyl) transferase: lipB.
Step 4: [Glycine cleavage system H]-N6-octanoyl-L-lysine <=> Dihydrolipoylprotein. [Glycine cleavage system H]-N6-octanoyl-L-lysine + [Fe-S] cluster scaffold protein carrying a [4Fe-4S]2+ cluster + 2 S-Adenosyl-L-methionine + 2 Reduced [2Fe-2S] ferredoxin + 8 H+ <=> Dihydrolipoylprotein + [Fe-S] cluster scaffold protein + 2 Hydrogen sulfide + 4 Fe2+ + 2 L-Methionine + 2 5'-Deoxyadenosine + 2 Oxidized [2Fe-2S] ferredoxin (R12424, EC 2.8.1.8). Catalysed by lipoyl synthase: lipA.

[Proline metabolism (module M00972, complete in this genome)]
Step 1: L-Ornithine <=> L-Glutamate 5-semialdehyde. L-Ornithine + 2-Oxoglutarate <=> L-Glutamate 5-semialdehyde + L-Glutamate (R00667, EC 2.6.1.13). Catalysed by ornithine--oxo-acid transaminase: CP980_05845, rocD (CP980_13245).
Step 2: L-Glutamate 5-semialdehyde <=> (S)-1-Pyrroline-5-carboxylate. L-Glutamate 5-semialdehyde <=> (S)-1-Pyrroline-5-carboxylate + H2O (R03314). Non-enzymatic.
Step 3: (S)-1-Pyrroline-5-carboxylate <=> L-Proline. L-Proline + NAD+ <=> (S)-1-Pyrroline-5-carboxylate + NADH + H+ (R01248, EC 1.5.1.2). Catalysed by pyrroline-5-carboxylate reductase: proC (CP980_15105), proC (CP980_28890). Alternatively: L-Proline + NADP+ <=> (S)-1-Pyrroline-5-carboxylate + NADPH + H+ (R01251, EC 1.5.1.2). Catalysed by pyrroline-5-carboxylate reductase: proC.
Step 4: L-Proline <=> (S)-1-Pyrroline-5-carboxylate. L-Proline + Quinone <=> (S)-1-Pyrroline-5-carboxylate + Hydroquinone (R01253, EC 1.5.5.2). Catalysed by proline dehydrogenase: CP980_09890.

[Serine biosynthesis, glycerate-3P => serine (module M00020, complete in this genome)]
Step 1: 3-Phospho-D-glycerate <=> 3-Phosphonooxypyruvate. 3-Phospho-D-glycerate + NAD+ <=> 3-Phosphonooxypyruvate + NADH + H+ (R01513, EC 1.1.1.95). Catalysed by D-3-phosphoglycerate dehydrogenase / 2-oxoglutarate reductase: CP980_09905.
Step 2: 3-Phosphonooxypyruvate <=> O-Phospho-L-serine. O-Phospho-L-serine + 2-Oxoglutarate <=> 3-Phosphonooxypyruvate + L-Glutamate (R04173, EC 2.6.1.52). Catalysed by phosphoserine aminotransferase: serC (CP980_18970).
Step 3: O-Phospho-L-serine <=> L-Serine. O-Phospho-L-serine + H2O <=> L-Serine + Orthophosphate (R00582, EC 3.1.3.3). Catalysed by phosphoserine phosphatase: CP980_17120, serB (CP980_25745).

[C10-C20 isoprenoid biosynthesis, bacteria (module M00364, complete in this genome)]
Step 1: Dimethylallyl diphosphate + Isopentenyl diphosphate <=> Geranyl diphosphate. Dimethylallyl diphosphate + Isopentenyl diphosphate <=> Diphosphate + Geranyl diphosphate (R01658, EC 2.5.1.1). Catalysed by geranylgeranyl diphosphate synthase, type I: CP980_05490, CP980_05865, CP980_11365, CP980_28515.
Step 2: Geranyl diphosphate + Isopentenyl diphosphate <=> trans,trans-Farnesyl diphosphate. Geranyl diphosphate + Isopentenyl diphosphate <=> Diphosphate + trans,trans-Farnesyl diphosphate (R02003, EC 2.5.1.10). Catalysed by geranylgeranyl diphosphate synthase, type I: CP980_05490, CP980_05865, CP980_11365, CP980_28515.
Step 3: trans,trans-Farnesyl diphosphate + Isopentenyl diphosphate <=> Geranylgeranyl diphosphate. trans,trans-Farnesyl diphosphate + Isopentenyl diphosphate <=> Diphosphate + Geranylgeranyl diphosphate (R02061, EC 2.5.1.29). Catalysed by geranylgeranyl diphosphate synthase, type I: CP980_05490, CP980_05865, CP980_11365, CP980_28515.

[Proline biosynthesis, glutamate => proline (module M00015, complete in this genome)]
Step 1: L-Glutamate <=> L-Glutamyl 5-phosphate. ATP + L-Glutamate <=> ADP + L-Glutamyl 5-phosphate (R00239, EC 2.7.2.11). Catalysed by glutamate 5-kinase: CP980_22325, CP980_28895.
Step 2: L-Glutamyl 5-phosphate <=> L-Glutamate 5-semialdehyde. L-Glutamate 5-semialdehyde + Orthophosphate + NADP+ <=> L-Glutamyl 5-phosphate + NADPH + H+ (R03313, EC 1.2.1.41). Catalysed by glutamate-5-semialdehyde dehydrogenase: CP980_22335.
Step 3: L-Glutamate 5-semialdehyde <=> (S)-1-Pyrroline-5-carboxylate. L-Glutamate 5-semialdehyde <=> (S)-1-Pyrroline-5-carboxylate + H2O (R03314). Non-enzymatic.
Step 4: (S)-1-Pyrroline-5-carboxylate <=> L-Proline. Reaction R01251 (proC), as in step 3 of module M00972.

[Propanoyl-CoA metabolism, propanoyl-CoA => succinyl-CoA (module M00741, complete in this genome)]
Step 1: Propanoyl-CoA <=> (S)-Methylmalonyl-CoA. ATP + Propanoyl-CoA + HCO3- <=> ADP + Orthophosphate + (S)-Methylmalonyl-CoA (R01859, EC 6.4.1.3). Catalysed by acetyl-CoA/propionyl-CoA/long-chain acyl-CoA carboxylase, biotin carboxylase, biotin carboxyl carrier protein: CP980_12865; propionyl-CoA/long-chain acyl-CoA carboxylase carboxyl transferase subunit: CP980_12845; acyl-CoA carboxylase epsilon subunit: CP980_12850.
Step 2: (S)-Methylmalonyl-CoA <=> (R)-Methylmalonyl-CoA. (R)-Methylmalonyl-CoA <=> (S)-Methylmalonyl-CoA (R02765, EC 5.1.99.1). Catalysed by methylmalonyl-CoA/ethylmalonyl-CoA epimerase: mce (CP980_10530).
Step 3: (R)-Methylmalonyl-CoA <=> Succinyl-CoA (R00833, EC 5.4.99.2). Catalysed by methylmalonyl-CoA mutase: CP980_08045, CP980_08050; methylmalonyl-CoA mutase, N-terminal domain: CP980_13125.

[Pyruvate oxidation, pyruvate => acetyl-CoA (module M00307, complete in this genome)]
Step 1: Pyruvate + Thiamin diphosphate => 2-(alpha-Hydroxyethyl)thiamine diphosphate. Pyruvate + Thiamin diphosphate <=> 2-(alpha-Hydroxyethyl)thiamine diphosphate + CO2 (R00014, EC 1.2.4.1, 2.2.1.6). Catalysed by pyruvate dehydrogenase E1 component: aceE (CP980_23055), aceE (CP980_23915); acetolactate synthase I/II/III large subunit: CP980_09920, CP980_21655; acetolactate synthase I/III small subunit: ilvN.
Step 2: 2-(alpha-Hydroxyethyl)thiamine diphosphate + Enzyme N6-(lipoyl)lysine <=> [Dihydrolipoyllysine-residue acetyltransferase] S-acetyldihydrolipoyllysine + Thiamin diphosphate (R03270, EC 1.2.4.1). Catalysed by pyruvate dehydrogenase E1 component: aceE.
Step 3: [Dihydrolipoyllysine-residue acetyltransferase] S-acetyldihydrolipoyllysine => Acetyl-CoA + Enzyme N6-(dihydrolipoyl)lysine. Acetyl-CoA + Enzyme N6-(dihydrolipoyl)lysine <=> CoA + [Dihydrolipoyllysine-residue acetyltransferase] S-acetyldihydrolipoyllysine (R02569, EC 2.3.1.12). Catalysed by pyruvate dehydrogenase E2 component (dihydrolipoyllysine-residue acetyltransferase): sucB (CP980_23930).
- Alternative to steps 1-3: Pyruvate <=> Acetyl-CoA. Pyruvate + CoA + NAD+ <=> Acetyl-CoA + CO2 + NADH + H+ (R00209, EC 1.2.1.104). Catalysed by pyruvate dehydrogenase E1 component: aceE; dihydrolipoyl dehydrogenase: lpdA; pyruvate dehydrogenase E2 component (dihydrolipoyllysine-residue acetyltransferase): sucB. Alternatively: 2 Reduced ferredoxin + Acetyl-CoA + CO2 + 2 H+ <=> 2 Oxidized ferredoxin + Pyruvate + CoA (R01196, EC 1.2.7.11). Catalysed by 2-oxoglutarate/2-oxoacid ferredoxin oxidoreductase subunit alpha: CP980_14210; 2-oxoglutarate/2-oxoacid ferredoxin oxidoreductase subunit beta: CP980_14215.
Step 4: Enzyme N6-(dihydrolipoyl)lysine <=> Enzyme N6-(lipoyl)lysine. Reaction R07618 (lpdA), as in step 6 of module M00009.

[Phosphatidylethanolamine (PE) biosynthesis, PA => PS => PE (module M00093, complete in this genome)]
Step 1: Phosphatidate <=> CDP-diacylglycerol. CTP + Phosphatidate <=> Diphosphate + CDP-diacylglycerol (R01799, EC 2.7.7.41). Catalysed by phosphatidate cytidylyltransferase: CP980_09275.
Step 2: CDP-diacylglycerol <=> Phosphatidylserine. CDP-diacylglycerol + L-Serine <=> CMP + Phosphatidylserine (R01800, EC 2.7.8.8). Catalysed by CDP-diacylglycerol---serine O-phosphatidyltransferase: pssA (CP980_06510).
Step 3: Phosphatidylserine <=> Phosphatidylethanolamine. Phosphatidylserine <=> Phosphatidylethanolamine + CO2 (R02055, EC 4.1.1.65). Catalysed by phosphatidylserine decarboxylase: CP980_06505.

[GDP-Man biosynthesis, Fru-6P => GDP-Man (module M01000, complete in this genome)]
Step 1: D-Fructose 6-phosphate <=> D-Mannose 6-phosphate. D-Mannose 6-phosphate <=> D-Fructose 6-phosphate (R00772, EC 5.3.1.8). Catalysed by mannose-6-phosphate isomerase: manA (CP980_20570).
Step 2: D-Mannose 6-phosphate <=> D-Mannose 1-phosphate (R01818, EC 5.4.2.8). Catalysed by phosphomannomutase: CP980_12905, CP980_20555; mannose-1-phosphate guanylyltransferase / phosphomannomutase: CP980_28055.
Step 3: D-Mannose 1-phosphate <=> GDP-mannose. GTP + D-Mannose 1-phosphate <=> Diphosphate + GDP-mannose (R00885, EC 2.7.7.13). Catalysed by mannose-1-phosphate guanylyltransferase: CP980_20495; mannose-1-phosphate guanylyltransferase / phosphomannomutase: CP980_28055.

[Cysteine biosynthesis, serine => cysteine (module M00021, complete in this genome)]
Step 1: L-Serine <=> O-Acetyl-L-serine. L-Serine + Acetyl-CoA <=> O-Acetyl-L-serine + CoA (R00586, EC 2.3.1.30). Catalysed by serine O-acetyltransferase: CP980_14965, CP980_17920.
Step 2: O-Acetyl-L-serine + Hydrogen sulfide <=> L-Cysteine. O-Acetyl-L-serine + Hydrogen sulfide <=> L-Cysteine + Acetate (R00897, EC 2.5.1.47). Catalysed by cysteine synthase: CP980_14950, CP980_28900, CP980_29410.

[Glutathione biosynthesis, glutamate => glutathione (module M00118, complete in this genome)]
Step 1: L-Glutamate <=> gamma-L-Glutamyl-L-cysteine. ATP + L-Glutamate + L-Cysteine <=> ADP + Orthophosphate + gamma-L-Glutamyl-L-cysteine (R00894, EC 6.3.2.2). Catalysed by glutamate---cysteine ligase: egtA (CP980_05095); glutamate---cysteine ligase / carboxylate-amine ligase: CP980_04365, CP980_04790, CP980_22860, CP980_34620.
Step 2: gamma-L-Glutamyl-L-cysteine <=> Glutathione. ATP + gamma-L-Glutamyl-L-cysteine + Glycine <=> ADP + Orthophosphate + Glutathione (R00497, EC 6.3.2.3). Catalysed by glutathione synthase: CP980_28920.

[Phosphate acetyltransferase-acetate kinase pathway, acetyl-CoA => acetate (module M00579, complete in this genome)]
Step 1: Acetyl-CoA <=> Acetyl phosphate. Acetyl-CoA + Orthophosphate <=> CoA + Acetyl phosphate (R00230, EC 2.3.1.8). Catalysed by phosphate acetyltransferase: CP980_10395.
Step 2: Acetyl phosphate <=> Acetate. ATP + Acetate <=> ADP + Acetyl phosphate (R00315, EC 2.7.2.1). Catalysed by acetate kinase: CP980_10400.

[GDP-L-Fuc biosynthesis, GDP-Man => GDP-L-Fuc (module M01016, complete in this genome)]
Step 1: GDP-mannose <=> GDP-4-dehydro-6-deoxy-D-mannose. GDP-mannose <=> GDP-4-dehydro-6-deoxy-D-mannose + H2O (R00888, EC 4.2.1.47). Catalysed by GDPmannose 4,6-dehydratase: gmd (CP980_10300).
Step 2: GDP-4-dehydro-6-deoxy-D-mannose <=> GDP-L-fucose. GDP-L-fucose + NADP+ <=> GDP-4-dehydro-6-deoxy-D-mannose + NADPH + H+ (R05692, EC 1.1.1.271). Catalysed by GDP-L-fucose synthase: CP980_10305.

[Reductive citrate cycle (Arnon-Buchanan cycle) (module M00173, partly present)]
Step 1: Acetyl-CoA <=> Pyruvate. Reaction R01196 (CP980_14210, CP980_14215), as in the alternative to steps 1-3 of module M00307.
Step 2: Pyruvate <=> Phosphoenolpyruvate. ATP + Pyruvate + Orthophosphate <=> AMP + Phosphoenolpyruvate + Diphosphate (R00206, EC 2.7.9.1). Catalysed by pyruvate, orthophosphate dikinase: CP980_22665.
Step 3: Phosphoenolpyruvate <=> Oxaloacetate. Orthophosphate + Oxaloacetate <=> H2O + Phosphoenolpyruvate + CO2 (R00345, EC 4.1.1.31). Catalysed by phosphoenolpyruvate carboxylase: CP980_20115.
Step 4: Oxaloacetate <=> (S)-Malate. Reaction R00342 (CP980_13285), as in step 10 of module M00009.
Step 5: (S)-Malate <=> Fumarate. Reaction R01082 (CP980_12325, CP980_12340), as in step 9 of module M00009.
Step 6: Fumarate <=> Succinate. Reaction R02164 (CP980_05165, CP980_12125, CP980_13160, CP980_05160, CP980_12130, CP980_13165, CP980_05170, sdhC, CP980_13155), as in step 8 of module M00009.
Step 7: Succinate <=> Succinyl-CoA. Reaction R00405 (sucD, CP980_13345), as in step 7 of module M00009.
Step 8: Succinyl-CoA <=> 2-Oxoglutarate. Reaction R01197 (CP980_14210, CP980_14215), as in the alternative to steps 4-5 of module M00009.
Step 9: 2-Oxoglutarate <=> Isocitrate. Reaction R00267 (CP980_05660), as in step 3 of module M00009.
Step 10: Isocitrate <=> cis-Aconitate. Reaction R01900 (acnA), as in step 2 of module M00009.
Step 11: cis-Aconitate <=> Citrate. Reaction R01325 (acnA), as in step 2 of module M00009.
Step 12: Citrate <=> (3S)-Citryl-CoA. Reaction R01322. No gene is listed for this step.
Step 13: (3S)-Citryl-CoA <=> Oxaloacetate + Acetyl-CoA. Reaction R00354. No gene is listed for this step.

[Cobalamin biosynthesis, aerobic, uroporphyrinogen III => precorrin 2 => cobyrinate a,c-diamide (module M00925, partly present)]
Step 1: Uroporphyrinogen III <=> Precorrin 2. Reaction R03194 (cobA, CP980_15000), as in step 6 of module M00846.
Step 2: Precorrin 2 <=> Precorrin 3A. S-Adenosyl-L-methionine + Precorrin 2 <=> S-Adenosyl-L-homocysteine + Precorrin 3A + H+ (R03948, EC 2.1.1.130). Catalysed by precorrin-2 C20-methyltransferase / precorrin-3B C17-methyltransferase: CP980_07105.
Step 3: Precorrin 3A <=> Precorrin 3B. Precorrin 3A + Oxygen + NADH + H+ <=> Precorrin 3B + NAD+ + H2O (R05217, EC 1.14.13.83). Catalysed by precorrin-3B synthase: CP980_07115.
Step 4: Precorrin 3B <=> Precorrin 4. S-Adenosyl-L-methionine + Precorrin 3B <=> S-Adenosyl-L-homocysteine + Precorrin 4 (R05180, EC 2.1.1.131). Catalysed by precorrin-2 C20-methyltransferase / precorrin-3B C17-methyltransferase: CP980_07105.
Step 5: Precorrin 4 <=> Precorrin 5. S-Adenosyl-L-methionine + Precorrin 4 <=> S-Adenosyl-L-homocysteine + Precorrin 5 (R05181, EC 2.1.1.133). Catalysed by precorrin-4/cobalt-precorrin-4 C11-methyltransferase: cobM (CP980_07090).
Step 6: Precorrin 5 <=> Precorrin 6X. Precorrin 6X + Acetate + S-Adenosyl-L-homocysteine <=> Precorrin 5 + S-Adenosyl-L-methionine + H2O (R05219, EC 2.1.1.152). Catalysed by precorrin-6A synthase: CP980_05595.
Step 7: Precorrin 6X <=> Precorrin 6Y. Precorrin 6Y + NADP+ <=> Precorrin 6X + NADPH + H+ (R05150, EC 1.3.1.54). Catalysed by precorrin-6A/cobalt-precorrin-6A reductase: CP980_07095.
Step 8: Precorrin 6Y <=> Precorrin 8X. 2 S-Adenosyl-L-methionine + Precorrin 6Y <=> 2 S-Adenosyl-L-homocysteine + Precorrin 8X + CO2 (R05149, EC 2.1.1.132). Catalysed by precorrin-6B C5,15-methyltransferase / cobalt-precorrin-6B C5,C15-methyltransferase: cbiE (CP980_07085), cbiE (CP980_26950).
Step 9: Precorrin 8X <=> Hydrogenobyrinate (R05177, EC 5.4.99.61). Catalysed by precorrin-8X/cobalt-precorrin-8 methylmutase: CP980_07110.
Step 10: Hydrogenobyrinate <=> Hydrogenobyrinate a,c diamide. Hydrogenobyrinate + 2 L-Glutamine + 2 ATP + 2 H2O <=> Hydrogenobyrinate a,c diamide + 2 Orthophosphate + 2 L-Glutamate + 2 ADP (R05224, EC 6.3.5.9). Catalysed by cobyrinic acid a,c-diamide synthase: CP980_25500.
Step 11: Hydrogenobyrinate a,c diamide <=> Cob(II)yrinate a,c diamide. Hydrogenobyrinate a,c diamide + Cobalt ion + ATP + H2O <=> Cob(II)yrinate a,c diamide + Orthophosphate + ADP + H+ (R05227, EC 6.6.1.2). Catalysed by cobaltochelatase CobN: cobN (CP980_07120).
